One subsystem of SRR9219868.asm1 (Gibbons-Lab/2021_microbiome_course_data), a genome-scale metabolic model of an organism or community that the file does not name: 8 reactions and 2 genes.
The model file names no subsystems; reactions are grouped by the subsystem or pathway that their identifiers have in BiGG, VMH, KEGG or MetaCyc, so a group may be only a fragment of its pathway.

1. NADH hydratase
   H2O + NADH → (R)-NADHX  (cytosol)
   Genes: k141_86_87 (can also be spontaneous)

2. NADHX epimerase
   Adenosine 5'-(3-{5-[(2S)-5-carbamoyl-2-hydroxy-3,4-dihydropyridin-1-yl]-5-deoxy-?-D-ribofuranosyl} dihydrogen diphosphate) ⇌ (R)-NADHX  (cytosol)
   Genes: k141_47_37

3. NADH hydratase
   H2O + NADH → Adenosine 5'-(3-{5-[(2S)-5-carbamoyl-2-hydroxy-3,4-dihydropyridin-1-yl]-5-deoxy-?-D-ribofuranosyl} dihydrogen diphosphate)  (cytosol)
   Genes: k141_86_87 (can also be spontaneous)

4. NADHX dehydratase
   ADP + Adenosine 5'-(3-{5-[(2S)-5-carbamoyl-2-hydroxy-3,4-dihydropyridin-1-yl]-5-deoxy-?-D-ribofuranosyl} dihydrogen diphosphate) → AMP + H+ + NADH + Phosphate  (cytosol)
   Genes: k141_47_37

5. NADPH hydratase
   H2O + NADPH → (R)-NADPHX  (cytosol)
   Genes: k141_86_87 (can also be spontaneous)

6. NADPHX epimerase
   (R)-NADPHX ⇌ (S)-NADPHX  (cytosol)
   Genes: k141_47_37

7. NADPHX dehydratase
   ADP + (S)-NADPHX → AMP + H+ + NADPH + Phosphate  (cytosol)
   Genes: k141_47_37

8. NADPH hydratase
   H2O + NADPH → (S)-NADPHX  (cytosol)
   Genes: k141_86_87 (can also be spontaneous)

Subsystem: Metabolite Repair